# Metabolic pathways - Mycolicibacter minnesotensis (part 5 of 8)
KEGG pathway mmin01100
Organism: Mycolicibacter minnesotensis (Prokaryotes > Bacteria > Actinomycetota > Mycolicibacter)
The steps and any description are KEGG's general ones. This genome's genes are matched to them by orthology.

## F420 biosynthesis, archaea (module M00378, partly present)
Step 1: 5-Amino-6-(1-D-ribitylamino)uracil <=> 5-Amino-5-(4-hydroxybenzyl)-6-(D-ribitylimino)-5,6-dihydrouracil. 5-Amino-6-(1-D-ribitylamino)uracil + L-Tyrosine + S-Adenosyl-L-methionine <=> 5-Amino-5-(4-hydroxybenzyl)-6-(D-ribitylimino)-5,6-dihydrouracil + Iminoglycine + L-Methionine + 5'-Deoxyadenosine (R12161, EC 2.5.1.147). Catalysed by FO synthase: fbiC (MMIN_27930).
Step 2: 5-Amino-5-(4-hydroxybenzyl)-6-(D-ribitylimino)-5,6-dihydrouracil <=> 7,8-Didemethyl-8-hydroxy-5-deazariboflavin. 5-Amino-5-(4-hydroxybenzyl)-6-(D-ribitylimino)-5,6-dihydrouracil + S-Adenosyl-L-methionine <=> 7,8-Didemethyl-8-hydroxy-5-deazariboflavin + Ammonia + L-Methionine + 5'-Deoxyadenosine (R12162, EC 4.3.1.32). Catalysed by FO synthase: fbiC.
Step 3: New starting compound: (2S)-2-Phospholactate <=> (2S)-Lactyl-2-diphospho-5'-guanosine. (2S)-2-Phospholactate + GTP <=> (2S)-Lactyl-2-diphospho-5'-guanosine + Diphosphate (R09397, EC 2.7.7.68). Catalysed by 2-phospho-L-lactate/phosphoenolpyruvate guanylyltransferase: cofC (MMIN_03860).
Step 4: (2S)-Lactyl-2-diphospho-5'-guanosine + 7,8-Didemethyl-8-hydroxy-5-deazariboflavin <=> Coenzyme F420-0. 7,8-Didemethyl-8-hydroxy-5-deazariboflavin + (2S)-Lactyl-2-diphospho-5'-guanosine <=> Coenzyme F420-0 + GMP (R09398, EC 2.7.8.28). Catalysed by LPPG:FO 2-phospho-L-lactate transferase: cofD (MMIN_07410).
Step 5: Coenzyme F420-0 <=> Coenzyme F420-1. Coenzyme F420-0 + GTP + L-Glutamate <=> Coenzyme F420-1 + GDP + Orthophosphate (R09399, EC 6.3.2.31). Catalysed by dehydro coenzyme F420 reductase / coenzyme F420-0:L-glutamate ligase / coenzyme F420-1:gamma-L-glutamate ligase: fbiB (MMIN_07420).
Step 6: Coenzyme F420-1 <=> Coenzyme F420. Coenzyme F420-1 + GTP + L-Glutamate <=> Coenzyme F420 + GDP + Orthophosphate (R09400, EC 6.3.2.34). Catalysed by dehydro coenzyme F420 reductase / coenzyme F420-0:L-glutamate ligase / coenzyme F420-1:gamma-L-glutamate ligase: fbiB.

## Thiamine biosynthesis, prokaryotes, AIR (+ DXP/glycine) => TMP/TPP (module M00895, partly present)
Step 1: Sulfur-carrier protein <=> Adenylyl-[sulfur-carrier protein]. Reaction R07459. No gene is listed for this step.
Step 2: Adenylyl-[sulfur-carrier protein] <=> Thiocarboxy-[sulfur-carrier protein]. Reaction R07461. No gene is listed for this step.
Step 3: New starting compound: Glycine <=> Iminoglycine. Glycine + Oxygen <=> Iminoglycine + Hydrogen peroxide (R07463, EC 1.4.3.19). Catalysed by glycine oxidase: thiO (MMIN_21060).
Step 4: 1-Deoxy-D-xylulose 5-phosphate + Iminoglycine + Thiocarboxy-[sulfur-carrier protein] <=> 2-[(2R,5Z)-2-Carboxy-4-methylthiazol-5(2H)-ylidene]ethyl phosphate. 1-Deoxy-D-xylulose 5-phosphate + Iminoglycine + Thiocarboxy-[sulfur-carrier protein] <=> 2-[(2R,5Z)-2-Carboxy-4-methylthiazol-5(2H)-ylidene]ethyl phosphate + Sulfur-carrier protein + 2 H2O (R10247, EC 2.8.1.10). Catalysed by thiazole synthase: thiG (MMIN_21080).
Step 5: 2-[(2R,5Z)-2-Carboxy-4-methylthiazol-5(2H)-ylidene]ethyl phosphate <=> 2-(2-Carboxy-4-methylthiazol-5-yl)ethyl phosphate. Reaction R09977. No gene is listed for this step.
Step 6: New starting compound: Aminoimidazole ribotide <=> 4-Amino-2-methyl-5-(phosphooxymethyl)pyrimidine. Aminoimidazole ribotide + S-Adenosyl-L-methionine <=> 4-Amino-2-methyl-5-(phosphooxymethyl)pyrimidine + 5'-Deoxyadenosine + L-Methionine + Formate + CO (R03472, EC 4.1.99.17). Catalysed by phosphomethylpyrimidine synthase: thiC (MMIN_21180).
Step 7: 4-Amino-2-methyl-5-(phosphooxymethyl)pyrimidine <=> 4-Amino-5-hydroxymethyl-2-methylpyrimidine diphosphate. ATP + 4-Amino-2-methyl-5-(phosphooxymethyl)pyrimidine <=> ADP + 4-Amino-5-hydroxymethyl-2-methylpyrimidine diphosphate (R04509, EC 2.7.4.7). Catalysed by hydroxymethylpyrimidine/phosphomethylpyrimidine kinase: thiD (MMIN_21170).
Step 8: 4-Amino-5-hydroxymethyl-2-methylpyrimidine diphosphate + 2-(2-Carboxy-4-methylthiazol-5-yl)ethyl phosphate <=> Thiamin monophosphate. 4-Amino-5-hydroxymethyl-2-methylpyrimidine diphosphate + 2-(2-Carboxy-4-methylthiazol-5-yl)ethyl phosphate <=> Thiamin monophosphate + Diphosphate + CO2 (R10712, EC 2.5.1.3). Catalysed by thiamine-phosphate pyrophosphorylase: thiE (MMIN_21050).
Step 9: Thiamin monophosphate <=> Thiamin diphosphate. ATP + Thiamin monophosphate <=> ADP + Thiamin diphosphate (R00617, EC 2.7.4.16). Catalysed by thiamine-monophosphate kinase: thiL (MMIN_03810).

## Tryptophan biosynthesis, chorismate => tryptophan (module M00023, partly present)
Step 1: Chorismate <=> Anthranilate. Chorismate + Ammonia <=> Anthranilate + Pyruvate + H2O (R00985, EC 4.1.3.27). Catalysed by anthranilate synthase component I: trpE (MMIN_37460). Alternatively: Chorismate + L-Glutamine <=> Anthranilate + Pyruvate + L-Glutamate (R00986, EC 4.1.3.27). Catalysed by anthranilate synthase component I: trpE.
Step 2: Anthranilate <=> N-(5-Phospho-D-ribosyl)anthranilate. Reaction R01073. No gene is listed for this step.
Step 3: N-(5-Phospho-D-ribosyl)anthranilate <=> 1-(2-Carboxyphenylamino)-1-deoxy-D-ribulose 5-phosphate (R03509, EC 5.3.1.24). Catalysed by phosphoribosyl isomerase A: priA_1.
Step 4: 1-(2-Carboxyphenylamino)-1-deoxy-D-ribulose 5-phosphate <=> Indoleglycerol phosphate. 1-(2-Carboxyphenylamino)-1-deoxy-D-ribulose 5-phosphate <=> Indoleglycerol phosphate + CO2 + H2O (R03508, EC 4.1.1.48). Catalysed by indole-3-glycerol phosphate synthase: trpC (MMIN_37440).
Step 5: Indoleglycerol phosphate <=> L-Tryptophan. L-Serine + Indoleglycerol phosphate <=> L-Tryptophan + D-Glyceraldehyde 3-phosphate + H2O (R02722, EC 4.2.1.20). Catalysed by tryptophan synthase alpha chain: trpA (MMIN_37420); tryptophan synthase beta chain: trpB (MMIN_37430).

## Trans-cinnamate degradation, trans-cinnamate => acetyl-CoA (module M00545, partly present)
Step 1: trans-Cinnamate <=> cis-3-(3-Carboxyethenyl)-3,5-cyclohexadiene-1,2-diol. trans-Cinnamate + Oxygen + NADH + H+ <=> cis-3-(3-Carboxyethenyl)-3,5-cyclohexadiene-1,2-diol + NAD+ (R06783, EC 1.14.12.19). Catalysed by 3-phenylpropionate/trans-cinnamate dioxygenase ferredoxin reductase component: MMIN_14530.
Step 2: cis-3-(3-Carboxyethenyl)-3,5-cyclohexadiene-1,2-diol <=> trans-2,3-Dihydroxycinnamate. Reaction R06785. No gene is listed for this step.
Step 3: From the substrate of step 1: trans-Cinnamate <=> trans-3-Hydroxycinnamate. Reaction R06781. No gene is listed for this step.
Step 4: trans-3-Hydroxycinnamate <=> trans-2,3-Dihydroxycinnamate. trans-3-Hydroxycinnamate + Oxygen + NADH + H+ <=> trans-2,3-Dihydroxycinnamate + H2O + NAD+ (R06787, EC 1.14.13.127). Catalysed by 3-(3-hydroxy-phenyl)propionate hydroxylase: mhpA_1 (MMIN_05400), mhpA_2 (MMIN_16840).
Step 5: trans-2,3-Dihydroxycinnamate <=> 2-Hydroxy-6-ketononatrienedioate. Reaction R06788. No gene is listed for this step.
Step 6: 2-Hydroxy-6-ketononatrienedioate <=> 2-Hydroxy-2,4-pentadienoate. Reaction R06789. No gene is listed for this step.
Step 7: 2-Hydroxy-2,4-pentadienoate <=> 4-Hydroxy-2-oxopentanoate. 2-Hydroxy-2,4-pentadienoate + H2O <=> 4-Hydroxy-2-oxopentanoate (R02601, EC 4.2.1.80). Catalysed by 2-keto-4-pentenoate hydratase: MMIN_05380, MMIN_12030.
Step 8: 4-Hydroxy-2-oxopentanoate <=> Acetaldehyde. Acetaldehyde + Pyruvate <=> 4-Hydroxy-2-oxopentanoate (R00750, EC 4.1.3.39). Catalysed by 4-hydroxy 2-oxovalerate aldolase: mhpE (MMIN_05360), bphI-2_1 (MMIN_06630), bphI-2_2 (MMIN_12010).
Step 9: Acetaldehyde <=> Acetyl-CoA. Acetaldehyde + CoA + NAD+ <=> Acetyl-CoA + NADH + H+ (R00228, EC 1.2.1.10). Catalysed by acetaldehyde dehydrogenase: mhpF (MMIN_05370), MMIN_06640, MMIN_12020.

## Trehalose biosynthesis, D-glucose-1P => trehalose (module M00565, partly present)
Step 1: D-Glucose 1-phosphate <=> ADP-glucose. Reaction R00948 (glgC), as in step 3 of module M00854.
Step 2: ADP-glucose <=> Amylose. Reaction R02421. No gene is listed for this step.
Step 3: Amylose <=> Starch. Reaction R02110 (glgB, MMIN_04520), as in step 5 of module M00854.
Step 4: Starch <=> Maltodextrin. Starch + n H2O <=> (n+1) Maltodextrin (R11261, EC 3.2.1.68). Catalysed by isoamylase: glgX (MMIN_37750).
Step 5: Maltodextrin <=> 1-alpha-D-[(1->4)-alpha-D-Glucosyl](n-1)-alpha-D-glucopyranoside (R01824, EC 5.4.99.15). Catalysed by (1->4)-alpha-D-glucan 1-alpha-D-glucosylmutase: treY (MMIN_37760).
Step 6: 1-alpha-D-[(1->4)-alpha-D-Glucosyl](n-1)-alpha-D-glucopyranoside <=> alpha,alpha-Trehalose. Reaction R11256. No gene is listed for this step.

## Molybdenum cofactor biosynthesis, GTP => molybdenum cofactor (module M00880, partly present)
Step 1: GTP <=> (8S)-3',8-Cyclo-7,8-dihydroguanosine 5'-triphosphate. GTP + S-Adenosyl-L-methionine + Reduced acceptor <=> (8S)-3',8-Cyclo-7,8-dihydroguanosine 5'-triphosphate + 5'-Deoxyadenosine + L-Methionine + Acceptor (R09394, EC 4.1.99.22). Catalysed by GTP 3',8-cyclase: moaA2 (MMIN_24040).
Step 2: (8S)-3',8-Cyclo-7,8-dihydroguanosine 5'-triphosphate <=> Precursor Z. (8S)-3',8-Cyclo-7,8-dihydroguanosine 5'-triphosphate + H2O <=> Precursor Z + Diphosphate (R11372, EC 4.6.1.17). Catalysed by cyclic pyranopterin monophosphate synthase: moaC2 (MMIN_23990).
Step 3: Precursor Z <=> Molybdopterin. Precursor Z + 2 Thiocarboxy-[sulfur-carrier protein] <=> Molybdopterin + 2 Sulfur-carrier protein (R09395, EC 2.8.1.12). Catalysed by molybdopterin synthase catalytic subunit: moaE2 (MMIN_24010).
Step 4: Molybdopterin <=> Adenylated molybdopterin. Reaction R09726. No gene is listed for this step.
Step 5: Adenylated molybdopterin <=> Molybdoenzyme molybdenum cofactor. Adenylated molybdopterin + Molybdate <=> Molybdoenzyme molybdenum cofactor + AMP + H2O (R09735, EC 2.10.1.1). Catalysed by molybdopterin molybdotransferase: moeA2 (MMIN_21390), MMIN_25750.

## Phenylalanine biosynthesis, chorismate => phenylpyruvate => phenylalanine (module M00024, partly present)
Step 1: Chorismate <=> Prephenate (R01715, EC 5.4.99.5). Catalysed by chorismate mutase: MMIN_21360, MMIN_25200.
Step 2: Prephenate <=> Phenylpyruvate. Prephenate <=> Phenylpyruvate + H2O + CO2 (R01373, EC 4.2.1.51). Catalysed by prephenate dehydratase: pheA (MMIN_15850).
Step 3: Phenylpyruvate <=> L-Phenylalanine. L-Phenylalanine + 2-Oxoglutarate <=> Phenylpyruvate + L-Glutamate (R00694, EC 2.6.1.9). Catalysed by histidinol-phosphate aminotransferase: pat, MMIN_22910, hisC.

## Tyrosine biosynthesis, chorismate => HPP => tyrosine (module M00025, partly present)
Step 1: Chorismate <=> Prephenate. Reaction R01715 (MMIN_21360, MMIN_25200), as in step 1 of module M00024.
Step 2: Prephenate <=> 3-(4-Hydroxyphenyl)pyruvate. Prephenate + NAD+ <=> 3-(4-Hydroxyphenyl)pyruvate + CO2 + NADH + H+ (R01728, EC 1.3.1.12). Catalysed by prephenate dehydrogenase: tyrA (MMIN_14850).
Step 3: 3-(4-Hydroxyphenyl)pyruvate <=> L-Tyrosine. L-Tyrosine + 2-Oxoglutarate <=> 3-(4-Hydroxyphenyl)pyruvate + L-Glutamate (R00734, EC 2.6.1.9). Catalysed by histidinol-phosphate aminotransferase: pat, MMIN_22910, hisC.

## C10-C20 isoprenoid biosynthesis, bacteria (module M00364, partly present)
Step 1: Dimethylallyl diphosphate + Isopentenyl diphosphate <=> Geranyl diphosphate. Dimethylallyl diphosphate + Isopentenyl diphosphate <=> Diphosphate + Geranyl diphosphate (R01658, EC 2.5.1.1). Catalysed by geranylgeranyl diphosphate synthase, type I: MMIN_33410.
Step 2: Geranyl diphosphate + Isopentenyl diphosphate <=> trans,trans-Farnesyl diphosphate. Geranyl diphosphate + Isopentenyl diphosphate <=> Diphosphate + trans,trans-Farnesyl diphosphate (R02003, EC 2.5.1.10). Catalysed by geranylgeranyl diphosphate synthase, type I: MMIN_33410.
Step 3: trans,trans-Farnesyl diphosphate + Isopentenyl diphosphate <=> Geranylgeranyl diphosphate. trans,trans-Farnesyl diphosphate + Isopentenyl diphosphate <=> Diphosphate + Geranylgeranyl diphosphate (R02061, EC 2.5.1.29). Catalysed by geranylgeranyl diphosphate synthase, type I: MMIN_33410.

## C1-unit interconversion, prokaryotes (module M00140, partly present)
Step 1: Tetrahydrofolate <=> 5,10-Methylenetetrahydrofolate. 5,10-Methylenetetrahydrofolate + Glycine + H2O <=> Tetrahydrofolate + L-Serine (R00945, EC 2.1.2.1). Catalysed by glycine hydroxymethyltransferase: glyA1 (MMIN_26850).
Step 2: 5,10-Methylenetetrahydrofolate <=> 5,10-Methenyltetrahydrofolate. 5,10-Methylenetetrahydrofolate + NADP+ <=> 5,10-Methenyltetrahydrofolate + NADPH (R01220, EC 1.5.1.5). Catalysed by methylenetetrahydrofolate dehydrogenase (NADP+) / methenyltetrahydrofolate cyclohydrolase: folD (MMIN_08820).
Step 3: 5,10-Methenyltetrahydrofolate <=> 10-Formyltetrahydrofolate. 5,10-Methenyltetrahydrofolate + H2O <=> 10-Formyltetrahydrofolate + H+ (R01655, EC 3.5.4.9). Catalysed by methylenetetrahydrofolate dehydrogenase (NADP+) / methenyltetrahydrofolate cyclohydrolase: folD.
Step 4: 10-Formyltetrahydrofolate <=> Tetrahydrofolate. Reaction R00943. No gene is listed for this step.

## Isoleucine biosynthesis, pyruvate => 2-oxobutanoate (module M00535, partly present)
Step 1: Pyruvate <=> (R)-2-Methylmalate. Reaction R07399. No gene is listed for this step.
Step 2: (R)-2-Methylmalate <=> 2-Methylmaleate. (R)-2-Methylmalate <=> 2-Methylmaleate + H2O (R03896, EC 4.2.1.35). Catalysed by 3-isopropylmalate/(R)-2-methylmalate dehydratase large subunit: leuC; 3-isopropylmalate/(R)-2-methylmalate dehydratase small subunit: leuD.
Step 3: 2-Methylmaleate <=> D-erythro-3-Methylmalate. 2-Methylmaleate + H2O <=> D-erythro-3-Methylmalate (R03898, EC 4.2.1.35). Catalysed by 3-isopropylmalate/(R)-2-methylmalate dehydratase large subunit: leuC; 3-isopropylmalate/(R)-2-methylmalate dehydratase small subunit: leuD.
Step 4: D-erythro-3-Methylmalate <=> 2-Oxobutanoate. 2-Oxobutanoate + CO2 + NADH + H+ <=> D-erythro-3-Methylmalate + NAD+ (R00994, EC 1.1.1.85). Catalysed by 3-isopropylmalate dehydrogenase: leuB.

## Thiamine salvage pathway, HMP/HET => TMP (module M00899, partly present)
Step 1: 5-(2-Hydroxyethyl)-4-methylthiazole <=> 4-Methyl-5-(2-phosphooxyethyl)thiazole. Reaction R04448. No gene is listed for this step.
Step 2: New starting compound: 4-Amino-5-hydroxymethyl-2-methylpyrimidine <=> 4-Amino-2-methyl-5-(phosphooxymethyl)pyrimidine. ATP + 4-Amino-5-hydroxymethyl-2-methylpyrimidine <=> ADP + 4-Amino-2-methyl-5-(phosphooxymethyl)pyrimidine (R03471, EC 2.7.1.49). Catalysed by hydroxymethylpyrimidine/phosphomethylpyrimidine kinase: thiD.
Step 3: 4-Amino-2-methyl-5-(phosphooxymethyl)pyrimidine <=> 4-Amino-5-hydroxymethyl-2-methylpyrimidine diphosphate. Reaction R04509 (thiD), as in step 7 of module M00895.
Step 4: 4-Amino-5-hydroxymethyl-2-methylpyrimidine diphosphate + 4-Methyl-5-(2-phosphooxyethyl)thiazole <=> Thiamin monophosphate. 4-Amino-5-hydroxymethyl-2-methylpyrimidine diphosphate + 4-Methyl-5-(2-phosphooxyethyl)thiazole <=> Diphosphate + Thiamin monophosphate (R03223, EC 2.5.1.3). Catalysed by thiamine-phosphate pyrophosphorylase: thiE.

## Further reactions
- (25R)-3alpha,7alpha,12alpha-Trihydroxy-5beta-cholestan-26-oyl-CoA <=> (25S)-3alpha,7alpha,12alpha-Trihydroxy-5beta-cholestan-26-oyl-CoA (R08734, EC 5.1.99.4). Catalysed by alpha-methylacyl-CoA racemase: MMIN_27580.
- (25R)-3alpha,7alpha-Dihydroxy-5beta-cholestanoyl-CoA <=> (25S)-3alpha,7alpha-Dihydroxy-5beta-cholestanoyl-CoA (R08739, EC 5.1.99.4). Catalysed by alpha-methylacyl-CoA racemase: MMIN_27580.
- Obtusifoliol <=> 4alpha-Methyl-5alpha-ergosta-8,14,24(28)-trien-3beta-ol. Obtusifoliol + 3 [Reduced NADPH---hemoprotein reductase] + 3 Oxygen <=> 4alpha-Methyl-5alpha-ergosta-8,14,24(28)-trien-3beta-ol + Formate + 3 [Oxidized NADPH---hemoprotein reductase] + 4 H2O (R05731, EC 1.14.14.154). Catalysed by sterol 14alpha-demethylase: cyp51 (MMIN_11340).
- 3-Hydroxypropionyl-CoA <=> Propenoyl-CoA. 3-Hydroxypropionyl-CoA <=> Propenoyl-CoA + H2O (R03045, EC 4.2.1.17). Catalysed by enoyl-CoA hydratase: echA17, echA8, echA14, MMIN_38430; 3-hydroxyacyl-CoA dehydrogenase / enoyl-CoA hydratase / 3-hydroxybutyryl-CoA epimerase: fadB.
- 2-Methylfumaryl-CoA <=> 3-Methylfumaryl-CoA (R09283, EC 5.4.1.3). Catalysed by 2-methylfumaryl-CoA isomerase: MMIN_16210.
- Lanosterol <=> 4,4-Dimethyl-5alpha-cholesta-8,14,24-trien-3beta-ol. Lanosterol + 3 [Reduced NADPH---hemoprotein reductase] + 3 Oxygen <=> 4,4-Dimethyl-5alpha-cholesta-8,14,24-trien-3beta-ol + Formate + 3 [Oxidized NADPH---hemoprotein reductase] + 4 H2O (R05640, EC 1.14.14.154). Catalysed by sterol 14alpha-demethylase: cyp51.
- OPC8-CoA <=> trans-2-Enoyl-OPC8-CoA. OPC8-CoA + FAD <=> trans-2-Enoyl-OPC8-CoA + FADH2 (R07888, EC 1.3.3.6). Catalysed by acyl-CoA oxidase: MMIN_31800.
- 3-Oxo-OPC8-CoA <=> OPC6-CoA. OPC6-CoA + Acetyl-CoA <=> CoA + 3-Oxo-OPC8-CoA (R07891, EC 2.3.1.16). Catalysed by acetyl-CoA acyltransferase: MMIN_12160, fadA6, MMIN_02510, MMIN_27530.
- OPC6-CoA <=> trans-2-Enoyl-OPC6-CoA. OPC6-CoA + FAD <=> trans-2-Enoyl-OPC6-CoA + FADH2 (R07892, EC 1.3.3.6). Catalysed by acyl-CoA oxidase: MMIN_31800.
- 3-Oxo-OPC6-CoA <=> OPC4-CoA. OPC4-CoA + Acetyl-CoA <=> CoA + 3-Oxo-OPC6-CoA (R07895, EC 2.3.1.16). Catalysed by acetyl-CoA acyltransferase: MMIN_12160, fadA6, MMIN_02510, MMIN_27530.
- OPC4-CoA <=> trans-2-Enoyl-OPC4-CoA. OPC4-CoA + FAD <=> trans-2-Enoyl-OPC4-CoA + FADH2 (R07896, EC 1.3.3.6). Catalysed by acyl-CoA oxidase: MMIN_31800.
- 3-Oxo-OPC4-CoA <=> (+)-7-Isojasmonic acid CoA. (+)-7-Isojasmonic acid CoA + Acetyl-CoA <=> CoA + 3-Oxo-OPC4-CoA (R07899, EC 2.3.1.16). Catalysed by acetyl-CoA acyltransferase: MMIN_12160, fadA6, MMIN_02510, MMIN_27530.
- (2S)-Ethylmalonyl-CoA <=> (2R)-Ethylmalonyl-CoA (R09979, EC 5.1.99.1). Catalysed by methylmalonyl-CoA/ethylmalonyl-CoA epimerase: mce.
- 2-Oxoglutarate <=> L-Glutamate. L-Glutamate + NADP+ + H2O <=> 2-Oxoglutarate + Ammonia + NADPH + H+ (R00248, EC 1.4.1.13, 1.4.1.4). Catalysed by glutamate dehydrogenase (NADP+): MMIN_25910; glutamate synthase (NADPH) large chain: gltB (MMIN_16150); glutamate synthase (NADPH) small chain: gltD (MMIN_16140).
- D-Erythrose 4-phosphate + Glycerone phosphate <=> Sedoheptulose 1,7-bisphosphate. Sedoheptulose 1,7-bisphosphate <=> Glycerone phosphate + D-Erythrose 4-phosphate (R01829, EC 4.1.2.13). Catalysed by fructose-bisphosphate aldolase, class II: fba.
- 5'-Methylthioadenosine <=> S-Methyl-5-thio-D-ribose 1-phosphate. 5'-Methylthioadenosine + Orthophosphate <=> Adenine + S-Methyl-5-thio-D-ribose 1-phosphate (R01402, EC 2.4.2.28). Catalysed by 5'-methylthioadenosine phosphorylase: mtnP (MMIN_22440); purine-nucleoside/S-methyl-5'-thioadenosine phosphorylase / adenosine deaminase: MMIN_33600.
- Cobalt-sirohydrochlorin <=> Cobalt-factor III. Cobalt-sirohydrochlorin + S-Adenosyl-L-methionine <=> Cobalt-factor III + S-Adenosyl-L-homocysteine (R05808, EC 2.1.1.151). Catalysed by precorrin-2 C20-methyltransferase / precorrin-3B C17-methyltransferase: cobI.
- Cobalt-precorrin 4 <=> Cobalt-precorrin 5A. Cobalt-precorrin 4 + S-Adenosyl-L-methionine <=> Cobalt-precorrin 5A + S-Adenosyl-L-homocysteine (R05810, EC 2.1.1.271). Catalysed by precorrin-4/cobalt-precorrin-4 C11-methyltransferase: cobM.
- Cobalt-precorrin 6 <=> Cobalt-dihydro-precorrin 6. Cobalt-precorrin 6 + NADH + H+ <=> Cobalt-dihydro-precorrin 6 + NAD+ (R05812, EC 1.3.1.106). Catalysed by precorrin-6A/cobalt-precorrin-6A reductase: MMIN_08600.
- Cobalt-dihydro-precorrin 6 <=> Cobalt-precorrin 7. Cobalt-dihydro-precorrin 6 + S-Adenosyl-L-methionine <=> Cobalt-precorrin 7 + S-Adenosyl-L-homocysteine + CO2 (R07774, EC 2.1.1.196). Catalysed by precorrin-6B C5,15-methyltransferase / cobalt-precorrin-6B C5,C15-methyltransferase: cobL.
- Cobalt-precorrin 7 <=> Cobalt-precorrin 8. Cobalt-precorrin 7 + S-Adenosyl-L-methionine <=> Cobalt-precorrin 8 + S-Adenosyl-L-homocysteine (R07775, EC 2.1.1.289). Catalysed by precorrin-6B C5,15-methyltransferase / cobalt-precorrin-6B C5,C15-methyltransferase: cobL.
- Cobalt-precorrin 8 <=> Cobyrinate (R05814, EC 5.4.99.60). Catalysed by precorrin-8X/cobalt-precorrin-8 methylmutase: cobH.
- Cobyrinate <=> Cob(II)yrinate a,c diamide. Cobyrinate + 2 L-Glutamine + 2 ATP + 2 H2O <=> Cob(II)yrinate a,c diamide + 2 L-Glutamate + 2 ADP + 2 Orthophosphate (R05815, EC 6.3.5.11). Catalysed by cobyrinic acid a,c-diamide synthase: MMIN_08540.
- Dolichyl phosphate D-mannose + [Protein]-L-serine <=> (Man)1 (Ser/Thr)1. Dolichyl phosphate D-mannose + [Protein]-L-serine <=> Dolichyl phosphate + G13027 (R07620, EC 2.4.1.109). Catalysed by dolichyl-phosphate-mannose-protein mannosyltransferase: MMIN_25960.
- 5-Aminopentanoate <=> 5-Oxopentanoate. 5-Aminopentanoate + 2-Oxoglutarate <=> 5-Oxopentanoate + L-Glutamate (R02274, EC 2.6.1.48). Catalysed by 4-aminobutyrate aminotransferase / (S)-3-amino-2-methylpropionate transaminase / 5-aminovalerate transaminase: gabT.
- 5-Oxopentanoate <=> Glutarate. 5-Oxopentanoate + NAD+ + H2O <=> Glutarate + NADH + H+ (R02401, EC 1.2.1.20). Catalysed by succinate-semialdehyde dehydrogenase / glutarate-semialdehyde dehydrogenase: gabD2_1, gabD1.
- Glutaryl-CoA <=> Crotonoyl-CoA. Glutaryl-CoA + Electron-transferring flavoprotein <=> Crotonoyl-CoA + Reduced electron-transferring flavoprotein + CO2 (R02488, EC 1.3.8.6). Catalysed by glutaryl-CoA dehydrogenase: fadE7 (MMIN_20890).
- D-Glycerate <=> 2-Phospho-D-glycerate. D-Glycerate + ATP <=> 2-Phospho-D-glycerate + ADP (R08572, EC 2.7.1.165). Catalysed by glycerate 2-kinase: MMIN_33090.
- 2-Phosphoglycolate <=> Glycolate. 2-Phosphoglycolate + H2O <=> Glycolate + Orthophosphate (R01334, EC 3.1.3.18). Catalysed by phosphoglycolate phosphatase: MMIN_32640.
- Glycolate + Oxygen <=> Glyoxylate + Hydrogen peroxide (R00475, EC 1.1.3.15). Catalysed by glycolate dehydrogenase FAD-linked subunit: MMIN_28530, glcD (MMIN_32270).
- 3-Ketoglutaryl-[acp] methyl ester <=> 3-Hydroxyglutaryl-[acp] methyl ester. 3-Ketoglutaryl-[acp] methyl ester + NADPH + H+ <=> 3-Hydroxyglutaryl-[acp] methyl ester + NADP+ (R10116, EC 1.1.1.100). Catalysed by 3-oxoacyl-[acyl-carrier protein] reductase: MMIN_04420, MMIN_11260, fabG4, fabG_2.
- 3-Ketopimeloyl-[acp] methyl ester <=> 3-Hydroxypimeloyl-[acp] methyl ester. 3-Ketopimeloyl-[acp] methyl ester + NADPH + H+ <=> 3-Hydroxypimeloyl-[acp] methyl ester + NADP+ (R10120, EC 1.1.1.100). Catalysed by 3-oxoacyl-[acyl-carrier protein] reductase: MMIN_04420, MMIN_11260, fabG4, fabG_2.
- Guanosine <=> alpha-D-Ribose 1-phosphate. Guanosine + Orthophosphate <=> Guanine + alpha-D-Ribose 1-phosphate (R02147, EC 2.4.2.1). Catalysed by purine-nucleoside phosphorylase: punA (MMIN_08120); purine-nucleoside/S-methyl-5'-thioadenosine phosphorylase / adenosine deaminase: MMIN_33600.
- D-Ribulose 1-phosphate <=> Glycerone phosphate. D-Ribulose 1-phosphate <=> Glycerone phosphate + Glycolaldehyde (R12696, EC 4.1.2.17). Catalysed by L-fuculose-phosphate aldolase: MMIN_00550.
- 2-Methoxy-6-all-trans-polyprenyl-1,4-benzoquinol <=> 5-Methoxy-2-methyl-3-(all-trans-polyprenyl)benzene-1,4-diol. S-Adenosyl-L-methionine + 2-Methoxy-6-all-trans-polyprenyl-1,4-benzoquinol <=> S-Adenosyl-L-homocysteine + 5-Methoxy-2-methyl-3-(all-trans-polyprenyl)benzene-1,4-diol (R09737, EC 2.1.1.201). Catalysed by demethylmenaquinone methyltransferase / 2-methoxy-6-polyprenyl-1,4-benzoquinol methylase: menG.
- D-Xylulose <=> D-Xylulose 5-phosphate. ATP + D-Xylulose <=> ADP + D-Xylulose 5-phosphate (R01639, EC 2.7.1.17). Catalysed by xylulokinase: MMIN_31460.
- 5-Carboxy-2-pentenoyl-CoA <=> (3S)-3-Hydroxyadipyl-CoA. 5-Carboxy-2-pentenoyl-CoA + H2O <=> (3S)-3-Hydroxyadipyl-CoA (R06942, EC 4.2.1.17). Catalysed by enoyl-CoA hydratase: echA17, echA8, echA14, MMIN_38430; 3-hydroxyacyl-CoA dehydrogenase / enoyl-CoA hydratase / 3-hydroxybutyryl-CoA epimerase: fadB.
- (3S)-3-Hydroxyadipyl-CoA <=> 3-Oxoadipyl-CoA. (3S)-3-Hydroxyadipyl-CoA + NAD+ <=> 3-Oxoadipyl-CoA + NADH + H+ (R06941, EC 1.1.1.157, 1.1.1.35). Catalysed by 3-hydroxybutyryl-CoA dehydrogenase: fadB2 (MMIN_21710); 3-hydroxyacyl-CoA dehydrogenase / enoyl-CoA hydratase / 3-hydroxybutyryl-CoA epimerase: fadB.
- 3-Oxoadipyl-CoA <=> Succinyl-CoA. Succinyl-CoA + Acetyl-CoA <=> CoA + 3-Oxoadipyl-CoA (R00829, EC 2.3.1.16). Catalysed by acetyl-CoA acyltransferase: MMIN_12160, fadA6, MMIN_02510, MMIN_27530.
- Pyruvate <=> L-Alanine. L-Alanine + 2-Oxoglutarate <=> Pyruvate + L-Glutamate (R00258, EC 2.6.1.2). Catalysed by alanine-synthesizing transaminase: aspC (MMIN_20430).
- 5,10-Methylenetetrahydromethanopterin <=> 5-Methyl-5,6,7,8-tetrahydromethanopterin. 5,10-Methylenetetrahydromethanopterin + Reduced coenzyme F420 <=> 5-Methyl-5,6,7,8-tetrahydromethanopterin + Coenzyme F420 (R04464, EC 1.5.98.2). Catalysed by 5,10-methylenetetrahydromethanopterin reductase: MMIN_35190.
- (6Z,9Z,12Z,15Z,18Z,21Z)-Tetracosahexaenoyl-CoA => (2E,6Z,9Z,12Z,15Z,18Z,21Z)-Tetracosaheptaenoyl-CoA. (6Z,9Z,12Z,15Z,18Z,21Z)-Tetracosahexaenoyl-CoA + Oxygen <=> (2E,6Z,9Z,12Z,15Z,18Z,21Z)-Tetracosaheptaenoyl-CoA + Hydrogen peroxide (R07934, EC 1.3.3.6). Catalysed by acyl-CoA oxidase: MMIN_31800.
- (6Z,9Z,12Z,15Z,18Z)-Tetracosapentaenoyl-CoA => (2E,6Z,9Z,12Z,15Z,18Z)-Tetracosahexaenoyl-CoA. (6Z,9Z,12Z,15Z,18Z)-Tetracosapentaenoyl-CoA + Oxygen <=> (2E,6Z,9Z,12Z,15Z,18Z)-Tetracosahexaenoyl-CoA + Hydrogen peroxide (R07950, EC 1.3.3.6). Catalysed by acyl-CoA oxidase: MMIN_31800.
- Anthraniloyl-CoA <=> 2-Methylquinolin-4-ol. Anthraniloyl-CoA + 2 Malonyl-CoA <=> 2-Methylquinolin-4-ol + 3 CO2 + 3 CoA (R12049, EC 2.3.1.-). Catalysed by acyl carrier protein: MMIN_31270, acpM (MMIN_32510).
- Indoleglycerol phosphate <=> Indole. Indoleglycerol phosphate <=> Indole + D-Glyceraldehyde 3-phosphate (R02340, EC 4.2.1.20). Catalysed by tryptophan synthase alpha chain: trpA; tryptophan synthase beta chain: trpB.
- Acetate <=> Acetyl-CoA. ATP + Acetate + CoA <=> AMP + Diphosphate + Acetyl-CoA (R00235, EC 6.2.1.1). Catalysed by acetyl-CoA synthetase: acsA (MMIN_13620).
- 2-Oxo-3-hydroxy-4-phosphobutanoate <=> O-Phospho-4-hydroxy-L-threonine. O-Phospho-4-hydroxy-L-threonine + 2-Oxoglutarate <=> 2-Oxo-3-hydroxy-4-phosphobutanoate + L-Glutamate (R05085, EC 2.6.1.52). Catalysed by phosphoserine aminotransferase: serC.
- Pyridoxine phosphate <=> Pyridoxal phosphate. Pyridoxine phosphate + Oxygen <=> Hydrogen peroxide + Pyridoxal phosphate (R00278, EC 1.4.3.5). Catalysed by pyridoxamine 5'-phosphate oxidase: pdxH (MMIN_24220), MMIN_33170.
- L-4-Hydroxyphenylglycine + L-Arginine + L-Serine <=> Nocardicin G. 5 ATP + 3 L-4-Hydroxyphenylglycine + L-Arginine + L-Serine + H2O <=> 5 AMP + 5 Diphosphate + Nocardicin G + L-4-Hydroxyphenylglycyl-L-arginine (R10880). Catalysed by MbtH protein: mbtH (MMIN_31440).
- Adenosine <=> Inosine. Adenosine + H2O <=> Inosine + Ammonia (R01560, EC 3.5.4.4). Catalysed by adenosine deaminase: add (MMIN_08210); purine-nucleoside/S-methyl-5'-thioadenosine phosphorylase / adenosine deaminase: MMIN_33600.
- Inosine <=> Hypoxanthine. Inosine + Orthophosphate <=> Hypoxanthine + alpha-D-Ribose 1-phosphate (R01863, EC 2.4.2.1). Catalysed by purine-nucleoside phosphorylase: punA; purine-nucleoside/S-methyl-5'-thioadenosine phosphorylase / adenosine deaminase: MMIN_33600.
- Thiamin monophosphate <=> Thiamine. Thiamin monophosphate + H2O <=> Thiamine + Orthophosphate (R02135, EC 3.1.3.100). Catalysed by ribosome biogenesis GTPase / thiamine phosphate phosphatase: MMIN_06570.
- 2-trans,6-trans-Farnesal <=> Farnesoic acid. 2-trans,6-trans-Farnesal + NAD+ + H2O <=> Farnesoic acid + NADH + H+ (R08146, EC 1.2.1.3). Catalysed by aldehyde dehydrogenase (NAD+): MMIN_04620, MMIN_06820, MMIN_10560, aldA (MMIN_11300), MMIN_19340.
- L-Threonine <=> 2-Oxobutanoate. L-Threonine <=> 2-Oxobutanoate + Ammonia (R00996, EC 4.3.1.19). Catalysed by threonine dehydratase: ilvA (MMIN_37770).
- Ammonia <=> L-Glutamine. ATP + L-Glutamate + Ammonia <=> ADP + Orthophosphate + L-Glutamine (R00253, EC 6.3.1.2). Catalysed by glutamine synthetase: glnA_1 (MMIN_02380), MMIN_02860, glnN (MMIN_08560), glnA_2 (MMIN_32870), glnA_3 (MMIN_32920).
- (2R)-3-Sulfolactate <=> 3-Sulfopyruvate. (2R)-3-Sulfolactate + NAD+ <=> 3-Sulfopyruvate + NADH + H+ (R07136, EC 1.1.1.37). Catalysed by malate dehydrogenase: mdh.
- Homogentisate <=> 4-Maleylacetoacetate. Homogentisate + Oxygen <=> 4-Maleylacetoacetate (R02519, EC 1.13.11.5). Catalysed by homogentisate 1,2-dioxygenase: hmgA (MMIN_05550).
- Propanoyl-CoA <=> Propenoyl-CoA. Propanoyl-CoA + Oxygen <=> Propenoyl-CoA + Hydrogen peroxide (R12356, EC 1.3.3.6). Catalysed by acyl-CoA oxidase: MMIN_31800.
- 3-Oxopropanoate <=> Acetyl-CoA. 3-Oxopropanoate + CoA + NAD+ <=> Acetyl-CoA + CO2 + NADH + H+ (R00705, EC 1.2.1.18, 1.2.1.27). Catalysed by malonate-semialdehyde dehydrogenase (acetylating) / methylmalonate-semialdehyde dehydrogenase: mmsA (MMIN_09910).
- 3-Oxopropanoate <=> Acetyl-CoA. 3-Oxopropanoate + CoA + NADP+ <=> Acetyl-CoA + CO2 + NADPH + H+ (R00706, EC 1.2.1.18). Catalysed by malonate-semialdehyde dehydrogenase (acetylating) / methylmalonate-semialdehyde dehydrogenase: mmsA.
- O-Phospho-L-homoserine <=> L-Threonine. O-Phospho-L-homoserine + H2O <=> L-Threonine + Orthophosphate (R01466, EC 4.2.3.1). Catalysed by threonine synthase: thrC (MMIN_28930).
- N-Acylsphingosine <=> Sphingosine. N-Acylsphingosine + H2O <=> Fatty acid + Sphingosine (R01494, EC 3.5.1.23). Catalysed by neutral ceramidase: MMIN_36350.
- L-Serine <=> Pyruvate. L-Serine <=> Pyruvate + Ammonia (R00220, EC 4.3.1.19). Catalysed by threonine dehydratase: ilvA.
